Inorganic Ion Transport and Metabolism in Corynebacterium glutamicum ATCC 13032
Subsystem of KBase model GCF_000011325.1, a genome-scale metabolic model of Corynebacterium glutamicum ATCC 13032. It holds 10 reactions and 16 genes.
The model file names no subsystems; reactions are grouped by the subsystem or pathway that their identifiers have in BiGG, VMH, KEGG or MetaCyc, so a group may be only a fragment of its pathway.

1. Cadmium-translocating P-type ATPase, EC 3.6.3.3, 3.6.3.46, 3.A.3.-.-
   H2O [cytosol] + ATP [cytosol] + Cd2+ [cytosol] → ADP [cytosol] + Phosphate [cytosol] + H+ [cytosol] + Cd2+ [extracellular space]
   Genes: CGL_RS01980 [NCgl0375] and CGL_RS14815 [NCgl2871] and CGL_RS14755 [NCgl2859]

2. FMNH2-dependent monooxygenase (sulfoacetate)
   O2 + FMNH2 + Sulfoacetate → H2O + Glyoxalate + FMN + H+ + Sulfite  (cytosol)
   Genes: CGL_RS06080 [NCgl1173] and CGL_RS05080 [NCgl0975]

3. phosphate-transporting ATPase, EC 3.6.3.27, 3.A.1.7.-, 7.3.2.1
   H2O [cytosol] + ATP [cytosol] + Phosphate [extracellular space] ⇌ ADP [cytosol] + 2 Phosphate [cytosol] + H+ [cytosol]
   Genes: pstC [NCgl2485] and pstB [NCgl2483] and pstS [NCgl2486] and pstA [NCgl2484]

4. zinc transport via ABC system, EC 3.A.1.15.-, 7.2.2.s
   H2O [cytosol] + ATP [cytosol] + Zn2+ [extracellular space] → ADP [cytosol] + Phosphate [cytosol] + Zn2+ [cytosol] + H+ [cytosol]
   Genes: aztB [NCgl0027] and CGL_RS13125 [NCgl2540] and CGL_RS00165 [NCgl0026] and CGL_RS13120 [NCgl2539] and aztA [NCgl0028] and CGL_RS13130 [NCgl2541]

5. FMN-dependent monooxygenase (taurine), EC 1.14.14.5
   O2 + Taurine + FMNH2 → H2O + FMN + H+ + Sulfite + Aminoacetaldehyde  (cytosol)
   Genes: CGL_RS06080 [NCgl1173] and CGL_RS05080 [NCgl0975]

6. sulfate-transporting ATPase, EC 3.6.3.25
   H2O [cytosol] + ATP [cytosol] + Sulfate [extracellular space] → ADP [cytosol] + Phosphate [cytosol] + Sulfate [cytosol] + H+ [cytosol]
   Genes: CGL_RS14000 [NCgl2713]

7. ATP phosphohydrolase (ferric-ion-transporting), EC 3.6.3.30, 7.2.2.e
   H2O [cytosol] + ATP [cytosol] + fe3 [extracellular space] → ADP [cytosol] + Phosphate [cytosol] + H+ [cytosol] + fe3 [cytosol]

8. Mercury (Hg+2) ABC transporter
   H2O [cytosol] + ATP [cytosol] + Hg2+ [cytosol] → ADP [cytosol] + Phosphate [cytosol] + H+ [cytosol] + Hg2+ [extracellular space]
   Genes: CGL_RS01980 [NCgl0375] and CGL_RS14815 [NCgl2871] and CGL_RS14755 [NCgl2859]

9. FMNH2-dependent monooxygenase (ethanesulfonate)
   O2 + FMNH2 + ethanesulfonate → H2O + FMN + H+ + Acetaldehyde + Sulfite  (cytosol)
   Genes: CGL_RS06080 [NCgl1173] and CGL_RS05080 [NCgl0975]

10. FMNH2-dependent monooxygenase, EC 1.14.14.5
   O2 + FMNH2 + Isethionate → H2O + FMN + H+ + Sulfite + Glycolaldehyde  (cytosol)
   Genes: CGL_RS06080 [NCgl1173] and CGL_RS05080 [NCgl0975]

Genes: CGL_RS01980, CGL_RS14815, CGL_RS14755, CGL_RS06080, CGL_RS05080, pstC, pstB, pstS, pstA, aztB, CGL_RS13125, CGL_RS00165, CGL_RS13120, aztA, CGL_RS13130, CGL_RS14000